One subsystem of Path2Models BMID000000141616, a genome-scale metabolic model of Flavobacterium psychrophilum (strain JIP02/86 / ATCC 49511): 22 reactions and 11 genes.
The model assigns no subsystems; reactions are grouped by the KEGG pathway of their KEGG reaction, so a group may be only a fragment of its pathway. Arrows are two-way because the pipeline did not curate directions.

- H(+) + NADH(2-) + folate <=> dihydrofolate(2-) + NAD(+) in the intracellular. dihydrofolate:NAD+ oxidoreductase (EC 1.5.1.3), encoded by FP0328.
- H(+) + NADH(2-) + dihydrofolate(2-) <=> (6S)-5,6,7,8-tetrahydrofolate + NAD(+) in the intracellular. 5,6,7,8-tetrahydrofolate:NAD+ oxidoreductase (EC 1.5.1.3), encoded by FP0328.
- 2 H(+) + 2 NADH(2-) + folate <=> (6S)-5,6,7,8-tetrahydrofolate + 2 NAD(+) in the intracellular. 5,6,7,8-tetrahydrofolate:NAD+ oxidoreductase (EC 1.5.1.3), encoded by FP0328.
- H(+) + dihydrofolate(2-) + NADPH <=> NADP(+) + (6S)-5,6,7,8-tetrahydrofolate in the intracellular. 5,6,7,8-tetrahydrofolate:NADP+ oxidoreductase (EC 1.5.1.3), encoded by FP0328.
- H(+) + NADPH + folate <=> dihydrofolate(2-) + NADP(+) in the intracellular. dihydrofolate:NADP+ oxidoreductase (EC 1.5.1.3), encoded by FP0328.
- H(+) + dihydrofolate(2-) + ADP + phosphate <=> ATP + L-glutamate + 7,8-dihydropteroate in the intracellular. 7,8-dihydropteroate:L-glutamate ligase (ADP-forming) (EC 6.3.2.12, 6.3.2.17), encoded by FP0541.
- 2-Amino-4-hydroxy-6-hydroxymethyl-7,8-dihydropteridine diphosphate + 4-aminobenzoate <=> diphosphate(3-) + 7,8-dihydropteroate in the intracellular. 2-amino-4-hydroxy-6-hydroxymethyl-7,8-dihydropteridine-diphosphate:4-aminobenzoate 2-amino-4-hydroxydihydropteridine-6-methenyltransferase (EC 2.5.1.15), encoded by FP1425.
- H2O + 7,8-dihydropteroate <=> 4-aminobenzoate + 2-amino-6-(hydroxymethyl)-7,8-dihydropteridin-4-ol in the intracellular. 2-amino-4-hydroxy-6-hydroxymethyl-7,8-dihydropteridine:4-aminobenzoate 2-amino-4-hydroxydihydropteridine-6-methenyltransferase (EC 2.5.1.15), encoded by FP1425.
- 7,8-dihydroneopterin <=> glycolaldehyde + 2-amino-6-(hydroxymethyl)-7,8-dihydropteridin-4-ol in the intracellular. 2-amino-4-hydroxy-6-(D-erythro-1,2,3-trihydroxypropyl)-7,8-dihydropteridine glycolaldehyde-lyase (EC 4.1.2.25), encoded by FP2493.
- H(+) + 2-Amino-4-hydroxy-6-hydroxymethyl-7,8-dihydropteridine diphosphate + AMP <=> ATP + 2-amino-6-(hydroxymethyl)-7,8-dihydropteridin-4-ol in the intracellular. ATP:2-amino-4-hydroxy-6-hydroxymethyl-7,8-dihydropteridine 6'-pyrophosphotransferase (EC 2.7.6.3), encoded by MetaCyc_GJEP_690_MONOMER.
- H(+) + pyruvate + 4-aminobenzoate <=> 4-amino-4-deoxychorismate(1-) in the intracellular. 4-amino-4-deoxychorismate pyruvate-lyase (EC 4.1.3.38), no gene assigned.
- chorismate(2-) + L-glutamine zwitterion <=> 4-amino-4-deoxychorismate(1-) + L-glutamate in the intracellular. chorismate:L-glutamine aminotransferase (EC 2.6.1.85), encoded by FP1625 or MetaCyc_GJEP_2838_MONOMER.
- Tetrahydrofolyl-[Glu](n) + ATP + L-glutamate <=> Tetrahydrofolyl-[Glu](n) + ADP + phosphate in the intracellular. Tetrahydrofolyl-[Glu](n):L-glutamate gamma-ligase (ADP-forming) (EC 6.3.2.17), encoded by FP0541.
- ATP + (6S)-5,6,7,8-tetrahydrofolate + L-glutamate <=> a tetrahydrofolate-glutamate + ADP + phosphate in the intracellular. Tetrahydrofolate:L-glutamate gamma-ligase (ADP-forming) (EC 6.3.2.17), encoded by FP0541.
- 2 H(+) + 2 NADPH + folate <=> 2 NADP(+) + (6S)-5,6,7,8-tetrahydrofolate in the intracellular. 5,6,7,8-tetrahydrofolate:NADP+ oxidoreductase (EC 1.5.1.3), encoded by FP0328.
- 3 H(+) + 7-cyano-7-deazaguanine + 2 NADPH <=> 7-ammoniomethyl-7-deazaguanine + 2 NADP(+) in the intracellular. 7-aminomethyl-7-carbaguanine:NADP+ oxidoreductase (EC 1.7.1.13), no gene assigned.
- H(+) + H2O + GTP <=> Formamidopyrimidine nucleoside triphosphate in the intracellular. GTP 8,9-hydrolase (EC 3.5.4.16), encoded by FP0597 or FP0634.
- H2O + Formamidopyrimidine nucleoside triphosphate <=> 2 H(+) + formate + triaminopyrimidine triphosphate in the intracellular. formamidopyrimidine nucleoside triphosphate amidohydrolase (EC 3.5.4.16), encoded by FP0597 or FP0634.
- H(+) + triaminopyrimidine triphosphate <=> 2,5-Diamino-6-(5'-triphosphoryl-3',4'-trihydroxy-2'-oxopentyl)- amino-4-oxopyrimidine in the intracellular. 2,5-Diaminopyrimidine nucleoside triphosphate mutase (EC 3.5.4.16), encoded by FP0597 or FP0634.
- H(+) + H2O + 7,8-dihydroneopterin 3'-triphosphate(4-) <=> 2,5-Diamino-6-(5'-triphosphoryl-3',4'-trihydroxy-2'-oxopentyl)- amino-4-oxopyrimidine in the intracellular. 2-Amino-4-hydroxy-6-(erythro-1,2,3-trihydroxypropyl) dihydropteridine triphosphate hydrolase (EC 3.5.4.16), encoded by FP0597 or FP0634.
- H(+) + triphosphate(4-) + 6-pyruvoyl-5,6,7,8-tetrahydropterin <=> H(+) + 7,8-dihydroneopterin 3'-triphosphate(4-) in the intracellular. 2-amino-4-hydroxy-6-(erythro-1,2,3-trihydroxypropyl) dihydropteridine triphosphate lyase (EC 4.2.3.12), encoded by FP1791 or FP2248.
- H(+) + H2O + 7,8-dihydroneopterin 3'-triphosphate(4-) <=> 2 H(+) + 6-carboxy-5,6,7,8-tetrahydropterin + triphosphate(4-) + acetaldehyde in the intracellular. 7,8-dihydroneopterin 3'-triphosphate acetaldehyde-lyase (6-carboxy-5,6,7,8-tetrahydropterin and triphosphate-forming) (EC 4.1.2.50), encoded by FP1791 or FP2248.

Genes: FP0328, FP1625, MetaCyc_GJEP_2838_MONOMER, FP0541, FP1425, FP2493, FP0597, FP0634, FP1791, FP2248, MetaCyc_GJEP_690_MONOMER

Subsystem: Folate biosynthesis